Gut microbiome atlas model msp_0481: Glycine, serine and threonine metabolism
Organism: Ruminococcus sp. CAG:579 (metagenomic species pangenome msp_0481)
17 reactions.
The model file names no subsystems; reactions are grouped by the subsystem or pathway that their identifiers have in BiGG, VMH, KEGG or MetaCyc, so a group may be only a fragment of its pathway.

reaction | equation | compartment | EC | gene rule | PMID
rxn00337: ATP:L-aspartate 4-phosphotransferase | ATP + L-Aspartate + H+ ⇌ ADP + 4-Phospho-L-aspartate | cytosol | 2.7.2.4 | - | -
rxn01643: L-Aspartate-4-semialdehyde:NADP+ oxidoreductase (phosphorylating) | NADP + Phosphate + L-Aspartate4-semialdehyde ⇌ NADPH + 4-Phospho-L-aspartate | cytosol | 1.2.1.11 | - | -
rxn00433: Sarcosine:oxygen oxidoreductase (demethylating) | H2O + O2 + Sarcosine → H2O2 + Glycine + Formaldehyde | cytosol | 1.5.3.1 | - | -
rxn00275: Glycine:2-oxoglutarate aminotransferase | 2-Oxoglutarate + Glycine ⇌ L-Glutamate + Glyoxalate | cytosol | 2.6.1.4 | - | -
rxn02914: 3-Phosphoserine:2-oxoglutarate aminotransferase | 2-Oxoglutarate + phosphoserine ⇌ L-Glutamate + 3-Phosphonooxypyruvate | cytosol | 2.6.1.52 | - | -
rxn04786: L-2,4-diaminobutyrate:2-oxoglutarate 4-aminotransferase | L-Glutamate + L-Aspartate4-semialdehyde ⇌ 2-Oxoglutarate + L-2,4-Diaminobutyrate | cytosol | 2.6.1.76 | - | -
rxn07465: L-2,4-diaminobutanoate carboxy-lyase | H+ + L-2,4-Diaminobutyrate → CO2 + 1,3-Propanediamine | cytosol | 4.1.1.86 | - | -
rxn01101: 3-Phospho-D-glycerate:NAD+ 2-oxidoreductase | NADH + H+ + 3-Phosphonooxypyruvate → NAD + 3-Phosphoglycerate | cytosol | 1.1.1.95 | - | -
rxn00692: 5,10-Methylenetetrahydrofolate:glycine hydroxymethyltransferase | H2O + Glycine + 5-10-Methylenetetrahydrofolate ⇌ L-Serine + Tetrahydrofolate | cytosol | 2.1.2.1 | - | -
rxn00165: L-serine ammonia-lyase | L-Serine → NH3 + Pyruvate | cytosol | 4.2.1.13, 4.3.1.15, 4.3.1.17, 4.3.1.19 | - | -
rxn01964: L-Serine hydro-lyase (adding indoleglycerol-phosphate) | L-Serine + Indoleglycerol phosphate → H2O + L-Tryptophan + Glyceraldehyde3-phosphate | cytosol | 4.2.1.20 | - | -
rxn06044: CDPdiacylglycerol:L-serine 3-O-phosphatidyltransferase | L-Serine + CDP-diacylglycerol → CMP + H+ + ps_BS | cytosol | 2.7.8.8 | - | -
rxn00742: L-Cystathionine Lysteine-lyase (deaminating) | H2O + Cystathionine ⇌ NH3 + L-Cysteine + 2-Oxobutyrate | cytosol | 4.4.1.1 | - | -
rxn01068: L-Threonine:NAD+ oxidoreductase | NADH + H+ + L-2-Amino-acetoacetate → NAD + L-Threonine | cytosol | 1.1.1.103 | - | -
rxn00737: L-threonine ammonia-lyase | L-Threonine → NH3 + 2-Oxobutyrate | cytosol | 4.3.1.19 | - | -
rxn01300: ATP:L-homoserine O-phosphotransferase | ATP + L-Homoserine → ADP + O-Phospho-L-homoserine | cytosol | 2.7.1.39 | - | -
rxn01069: O-Phospho-L-homoserine phospho-lyase (adding water) | H2O + O-Phospho-L-homoserine → Phosphate + H+ + L-Threonine | cytosol | 4.2.3.1, 4.2.99.2 | - | -